iMF217_v2 (mfondi/CDKL5_recombinant_production): Valine, leucine and isoleucine biosynthesis
Organism: an organism or community that the file does not name
11 reactions and 9 genes.
The model file names no subsystems; reactions are grouped by the subsystem or pathway that their identifiers have in BiGG, VMH, KEGG or MetaCyc, so a group may be only a fragment of its pathway.

1. 2-Isopropylmalate hydro-lyase, EC 4.2.1.33
   2-Isopropylmalate ⇌ H2O + 2-Isopropylmaleate  (cytosol)
   Genes: PSHA_RS14190 and PSHA_RS14195
   Note: KEGG_RID:R03968

2. 3-Isopropylmalate hydro-lyase, EC 4.2.1.33
   3-Isopropylmalate ⇌ H2O + 2-Isopropylmaleate  (cytosol)
   Genes: PSHA_RS14190 and PSHA_RS14195
   Note: KEGG_RID:R04001

3. 3-Carboxy-3-hydroxy-4-methylpentanoate 3-methyl-2-oxobutanoate-lyase, EC 2.3.3.13, 4.1.3.12
   CoA + H+ + 2-Isopropylmalate ⇌ H2O + Acetyl-CoA + 3-Methyl-2-oxobutanoate  (cytosol)
   Genes: PSHA_RS14205
   Note: KEGG_RID:R01213
PROTEIN_CLASS:4.1.3.12

4. L-Valine:pyruvate aminotransferase, EC 2.6.1.66
   Pyruvate + L-Valine ⇌ L-Alanine + 3-Methyl-2-oxobutanoate  (cytosol)
   Genes: PSHA_RS08355
   Note: KEGG_RID:R01215

5. (S)-2-Aceto-2-hydroxybutanoate:NADP+ oxidoreductase (isomerizing), EC 1.1.1.86, 5.4.99.3
   2-Aceto-2-hydroxybutanoate ⇌ (R)-3-Hydroxy-3-methyl-2-oxopentanoate  (cytosol)
   Genes: PSHA_RS04145
   Note: KEGG_RID:R05069
PROTEIN_CLASS:1.1.1.86

6. (R)-2,3-Dihydroxy-3-methylpentanoate:NADP+ oxidoreductase, EC 1.1.1.86
   NADP + 2,3-Dihydroxy-3-methylvalerate ⇌ NADPH + H+ + (R)-3-Hydroxy-3-methyl-2-oxopentanoate  (cytosol)
   Genes: PSHA_RS04145
   Note: KEGG_RID:R05068
PROTEIN_CLASS:1.1.1.86

7. L-Isoleucine:NAD+ oxidoreductase(deaminating), EC 1.4.1.9
   H2O + NAD + L-Isoleucine ⇌ NADH + NH3 + H+ + 3MOP  (cytosol)
   Genes: PSHA_RS05790
   Note: KEGG_RID:R02196
PROTEIN_CLASS:1.4.1.9

8. (R)-2,3-Dihydroxy-3-methylbutanoate:NADP+ oxidoreductase, EC 1.1.1.86
   NADP + 2,3-Dihydroxy-isovalerate ⇌ NADPH + H+ + 2-Oxo-3-hydroxyisovalerate  (cytosol)
   Genes: PSHA_RS04145
   Note: KEGG_RID:R04440
PROTEIN_CLASS:1.1.1.86

9. (R)-2,3-Dihydroxy-3-methylpentanoate hydro-lyase, EC 4.2.1.9
   2,3-Dihydroxy-3-methylvalerate → H2O + 3MOP  (cytosol)
   Genes: PSHA_RS13610 or PSHA_RS15485
   Note: KEGG_RID:R05070
PROTEIN_CLASS:4.2.1.9

10. 3-Isopropylmalate:NAD+ oxidoreductase, EC 1.1.1.85
   NAD + 3-Isopropylmalate ⇌ NADH + H+ + 2-isopropyl-3-oxosuccinate  (cytosol)
   Genes: AUTOCOMPLETION
   Note: KEGG_RID:R04426

11. 2-Oxo-4-methyl-3-carboxypentanoate decarboxylation
   H+ + 2-isopropyl-3-oxosuccinate → CO2 + 4MOP  (cytosol)
   Genes: none (spontaneous)
   Note: KEGG_RID:R01652